Fructose and mannose metabolism in Escherichia coli 2733950
Subsystem of AGORA2 Escherichia coli 2733950, a genome-scale metabolic model of Escherichia coli 2733950, version 2.01. It holds 28 reactions and 47 genes.

1. D-Fructose 2-phosphate phosphatase
   beta-D-Fructose 2-phosphate + Water ⇌ D-Fructose + proton + hydrogenphosphate  (cytosol)
   Genes: WP_001405326.1

2. Hexokinase (D-Fructose:ATP), EC 2.7.1.1, 2.7.1.4
   ATP + D-Fructose → ADP + D-Fructose 6-phosphate + proton  (cytosol)
   KEGG R00867; MetaNetX MNXR100614

3. ADP:D-fructose-6-phosphate 1-phosphotransferase
   ADP + D-Fructose 6-phosphate ⇌ AMP + D-Fructose 1,6-bisphosphate + proton  (cytosol)
   Genes: WP_000621647.1 or WP_001401373.1 or EC2733950_RS22085

4. mannitol-1-phosphate 5-dehydrogenase, EC 1.1.1.17
   D-Mannitol 1-phosphate + Nicotinamide adenine dinucleotide ⇌ D-Fructose 6-phosphate + proton + Nicotinamide adenine dinucleotide - reduced  (cytosol)
   Genes: (WP_071586468.1 or WP_000645420.1 or WP_071597286.1 or EC2733950_RS21220 or WP_071528521.1) or (WP_071597286.1 or WP_071586468.1 or WP_000645420.1 or WP_071528521.1 or EC2733950_RS21220)
   MetaNetX MNXR83262

5. Mannose-6-Phosphate Isomerase, EC 5.3.1.8
   D-Mannose 6-phosphate ⇌ D-Fructose 6-phosphate  (cytosol)
   Genes: WP_001170664.1 or EC2733950_RS10285 or EC2733950_RS12795
   KEGG R01819; MetaNetX MNXR101382

6. sorbitol-6-phosphate dehydrogenase, EC 1.1.1.140
   Nicotinamide adenine dinucleotide + D-Sorbitol 6-phosphate ⇌ D-Fructose 6-phosphate + proton + Nicotinamide adenine dinucleotide - reduced  (cytosol)
   Genes: EC2733950_RS16105 or EC2733950_RS16105
   MetaNetX MNXR84172

7. Ketohexokinase, EC 2.7.1.3
   ATP + D-Fructose → ADP + D-Fructose 1-phosphate + proton  (cytosol)
   Genes: EC2733950_RS22635
   Rhea 18148; KEGG R00866; MetaNetX MNXR100936

8. D-Fructose 1-Phosphate D-Glyceraldehyde-3-Phosphate-Lyase, EC 4.1.2.13
   D-Fructose 1-phosphate ⇌ Dihydroxyacetone phosphate + D-Glyceraldehyde  (cytosol)
   Genes: EC2733950_RS17305
   Rhea 30854; KEGG R02568; MetaNetX MNXR99460

9. L-fuculose 1-phosphate aldolase, EC 4.1.2.17
   L-Fuculose 1-phosphate ⇌ Dihydroxyacetone phosphate + (S)-lactaldehyde  (cytosol)
   Genes: EC2733950_RS16660 or EC2733950_RS19005
   MetaNetX MNXR82812

10. Rhamnulose-1-phosphate aldolase, EC 4.1.2.19
   L-Rhamnulose 1-phosphate ⇌ Dihydroxyacetone phosphate + (S)-lactaldehyde  (cytosol)
   Genes: WP_001179759.1 or EC2733950_RS22935
   MetaNetX MNXR84117

11. Triokinase, EC 2.7.1.28
   ATP + D-Glyceraldehyde → ADP + Glyceraldehyde 3-phosphate + proton  (cytosol)
   Genes: EC2733950_RS04455 or WP_001333621.1
   KEGG R01059; MetaNetX MNXR104940

12. xylose isomerase, EC 5.3.1.5
   D-glucose ⇌ D-Fructose  (cytosol)
   Genes: (WP_001149592.1 or EC2733950_RS21010) or (WP_000789986.1 or EC2733950_RS23540)
   MetaNetX MNXR93649

13. ATP:erythritol 4-phosphotransferase
   ATP + Erythritol ⇌ ADP + D-Erythritol 4-phosphate  (cytosol)
   Genes: WP_000136788.1 or EC2733950_RS23080

14. Fructose-2, 6-Bisphosphate 2-Phosphatase, EC 3.1.3.46
   beta-D-fructofuranose 2,6-bisphosphate(4-) + Water → D-Fructose 6-phosphate + hydrogenphosphate  (cytosol)
   Genes: EC2733950_RS04270
   KEGG R02731; MetaNetX MNXR99466

15. L-fucose isomerase, EC 5.3.1.25
   L-fucose ⇌ L-fuculose  (cytosol)
   Genes: EC2733950_RS16690 or WP_001506208.1
   MetaNetX MNXR2192

16. L-fuculokinase, EC 2.7.1.51
   ATP + L-fuculose → ADP + L-Fuculose 1-phosphate + proton  (cytosol)
   Genes: EC2733950_RS16695 or WP_001400933.1
   MetaNetX MNXR2193

17. Fucokinase, EC 2.7.1.52
   ATP + L-fucose → ADP + L-Fucose 1-phosphate + proton  (cytosol)
   Genes: WP_000091263.1 or EC2733950_RS13435
   MetaNetX MNXR99595

18. Hexokinase (D-Mannose:ATP), EC 2.7.1.1, 2.7.1.7
   ATP + D-Mannose → ADP + proton + D-Mannose 6-phosphate  (cytosol)
   Rhea 11031; KEGG R01326; MetaNetX MNXR95795

19. Phosphomannomutase, EC 5.4.2.8
   D-Mannose 1-phosphate ⇌ D-Mannose 6-phosphate  (cytosol)
   Genes: EC2733950_RS12790
   Rhea 11143; KEGG R01818; MetaNetX MNXR101729

20. Mannose-1-Phosphate Guanylyltransferase (GDP), EC 2.7.7.22
   GDP + proton + D-Mannose 1-phosphate → GDP-alpha-D-mannose(2-) + hydrogenphosphate  (cytosol)
   Genes: EC2733950_RS12795 or EC2733950_RS12795
   Rhea 12908; KEGG R00883; MetaNetX MNXR101376

21. GDP-D-Mannose Dehydratase, EC 4.2.1.47
   GDP-alpha-D-mannose(2-) → GDP-4-dehydro-6-deoxy-alpha-D-mannose(2-) + Water  (cytosol)
   Genes: WP_000048190.1 or EC2733950_RS12815
   Rhea 23823; KEGG R00888; MetaNetX MNXR100377

22. GDP-L-Fucose Synthase, EC 1.1.1.271
   GDP-4-dehydro-6-deoxy-alpha-D-mannose(2-) + proton + Nicotinamide adenine dinucleotide phosphate - reduced → GDP-L-fucose(2-) + Nicotinamide adenine dinucleotide phosphate  (cytosol)
   Genes: EC2733950_RS12810
   Rhea 18888; KEGG R05692; MetaNetX MNXR100108

23. Alpha-galactosidase (EC 3.2.1.22)
   Water + mannotriose (beta-1,4) ⇌ D-Galactose + Melibiose  (cytosol)
   Genes: EC2733950_RS24070
   MetaNetX MNXR79744

24. mannitol 1 phosphatase
   Water + D-Mannitol 1-phosphate → D-Mannitol + hydrogenphosphate  (cytosol)
   Genes: EC2733950_RS07135
   MetaNetX MNXR33003

25. L-rhamnose isomerase, EC 5.3.1.14
   L-Rhamnose ⇌ L-Rhamnulose  (cytosol)
   Genes: (EC2733950_RS22940 or WP_001401405.1) or (WP_001401405.1 or EC2733950_RS22940)
   MetaNetX MNXR4630

26. rhamnulokinase, EC 2.7.1.5
   ATP + L-Rhamnulose → ADP + proton + L-Rhamnulose 1-phosphate  (cytosol)
   Genes: EC2733950_RS22945 or WP_001401406.1
   MetaNetX MNXR4631

27. D-Sorbitol Dehydrogenase (D-Fructose Producing), EC 1.1.1.14, 1.1.1.15
   Nicotinamide adenine dinucleotide + D-glucitol → D-Fructose + proton + Nicotinamide adenine dinucleotide - reduced  (cytosol)
   Genes: WP_001400436.1
   KEGG R00875; MetaNetX MNXR104283

28. salicylaldehyde:NAD+ oxidoreductase
   Water + Nicotinamide adenine dinucleotide + Salicylaldehyde ⇌ 2 proton + Nicotinamide adenine dinucleotide - reduced + Salicylic acid, o-Hydroxybenzoic acid  (cytosol)
   Genes: WP_001375360.1 or EC2733950_RS20280

Genes: WP_000621647.1, WP_001401373.1, EC2733950_RS22085, WP_001405326.1, WP_000136788.1, EC2733950_RS23080, EC2733950_RS17305, EC2733950_RS04270, EC2733950_RS16690, WP_001506208.1, EC2733950_RS16695, WP_001400933.1, EC2733950_RS16660, EC2733950_RS19005, WP_000091263.1, EC2733950_RS13435, EC2733950_RS12810, WP_000048190.1, EC2733950_RS12815, EC2733950_RS22635, WP_071586468.1, WP_000645420.1, WP_071597286.1, EC2733950_RS21220, WP_071528521.1, EC2733950_RS12795, WP_001170664.1, EC2733950_RS10285, EC2733950_RS24070, EC2733950_RS07135, EC2733950_RS12790, EC2733950_RS22940, WP_001401405.1, EC2733950_RS22945, WP_001401406.1, WP_001179759.1, EC2733950_RS22935, WP_001400436.1, EC2733950_RS16105, WP_001375360.1, EC2733950_RS20280, EC2733950_RS04455, WP_001333621.1, WP_001149592.1, EC2733950_RS21010, WP_000789986.1, EC2733950_RS23540